One subsystem of AGORA2 Escherichia coli 900105 10e, a genome-scale metabolic model of Escherichia coli 900105 10e, version 2.01: 205 reactions and 77 genes (part 2 of 2).

105. isotetradecanoyl-1-acylglycerol-3-phosphate O-acyltransferase, EC 2.3.1.51
   1-isotetradecanoyl-sn-glycerol 3-phosphate (12-methyl-tridecanoyl, iso-C14) + fa1coa,Iso-C14:0 CoA Isotetradecanoyl-CoA -> CoA + H+ + 1,2-diisotetradecanoyl-sn-glycerol 3-phosphate (12-methyl-tridecanoyl, iso-C14)  (cytosol)
   Genes: WP_000965712.1 or EC900105_RS14015
   MetaNetX MNXR28673

106. isotetradecanoyl-phosphatidate cytidylyltransferase, EC 2.7.7.41
   CTP + H+ + 1,2-diisotetradecanoyl-sn-glycerol 3-phosphate (12-methyl-tridecanoyl, iso-C14) -> CDP-1,2-diisotetradecanoylglycerol (12-methyl-tridecanoyl, iso-C14) + Diphosphate  (cytosol)
   Genes: WP_000922446.1 or EC900105_RS23740 or EC900105_RS20365
   MetaNetX MNXR80503

107. isotetradecanoyl-CDPdiacylglycerolsn-glycerol-3-phosphate 3-phosphatidyltransferase, EC 2.7.8.5
   CDP-1,2-diisotetradecanoylglycerol (12-methyl-tridecanoyl, iso-C14) + Glycerol 3-phosphate -> CMP + H+ + Phosphatidylglycerophosphate (12-methyltridecanoyl, iso-C14)  (cytosol)
   Genes: WP_001160187.1 or EC900105_RS23735 or EC900105_RS08870
   MetaNetX MNXR28718

108. isotetradecanoyl-Phosphatidylglycerophosphate phosphohydrolase, EC 3.1.3.27
   H2O + Phosphatidylglycerophosphate (12-methyltridecanoyl, iso-C14) -> Phosphatidylglycerol (12-methyltridecanoyl, iso-C14) + phosphate  (cytosol)
   Genes: (WP_000154044.1 or EC900105_RS03310) or (WP_001256538.1 or EC900105_RS10565)
   MetaNetX MNXR28724

109. isotetradecanoyl-CDPdiacylglycerol-serine O-phosphatidyltransferase, EC 2.7.8.8
   CDP-1,2-diisotetradecanoylglycerol (12-methyl-tridecanoyl, iso-C14) + L-serine -> CMP + H+ + Phosphatidylserine (12-methyl-tridecanoyl, iso-C14)  (cytosol)
   Genes: EC900105_RS02350
   MetaNetX MNXR28685

110. isotetradecanoyl-phosphatidylserine decarboxylase, EC 4.1.1.65
   H+ + Phosphatidylserine (12-methyl-tridecanoyl, iso-C14) -> CO2 + Phosphatidylethanolamine (12-methyl-tridecanoyl, iso-C14)  (cytosol)
   Genes: EC900105_RS09535
   MetaNetX MNXR28691

111. isopentadecanoyl-glycerol-3-phosphate O-acyltransferase, EC 2.3.1.15
   Glycerol 3-phosphate + H+ + fa3coa,Iso-C15:0 CoA Isopentadecanoyl-CoA -> 1-isopentadecanoyl-sn-glycerol 3-phosphate (13-methyl-tetradecanoyl, iso-C15) + CoA  (cytosol)
   Genes: (WP_001272796.1 or EC900105_RS19225) or (EC900105_RS14190 and EC900105_RS04575)
   MetaNetX MNXR28665

112. isopentadecanoyl-1-acylglycerol-3-phosphate O-acyltransferase, EC 2.3.1.51
   1-isopentadecanoyl-sn-glycerol 3-phosphate (13-methyl-tetradecanoyl, iso-C15) + fa3coa,Iso-C15:0 CoA Isopentadecanoyl-CoA -> CoA + H+ + 1,2-diisopentadecanoyl-sn-glycerol 3-phosphate (13-methyl-tetradecanoyl, iso-C15)  (cytosol)
   Genes: EC900105_RS14015 or WP_000965712.1
   MetaNetX MNXR28674

113. isopentadecanoyl-phosphatidate cytidylyltransferase, EC 2.7.7.41
   CTP + H+ + 1,2-diisopentadecanoyl-sn-glycerol 3-phosphate (13-methyl-tetradecanoyl, iso-C15) -> CDP-1,2-diisopentadecanoylglycerol (13-methyl-tetradecanoyl, iso-C15) + Diphosphate  (cytosol)
   Genes: EC900105_RS20365 or EC900105_RS23740 or WP_000922446.1
   MetaNetX MNXR80504

114. isopentadecanoyl-CDPdiacylglycerolsn-glycerol-3-phosphate 3-phosphatidyltransferase, EC 2.7.8.5
   CDP-1,2-diisopentadecanoylglycerol (13-methyl-tetradecanoyl, iso-C15) + Glycerol 3-phosphate -> CMP + H+ + Phosphatidylglycerophosphate (13-methyltetradecanoyl, iso-C15)  (cytosol)
   Genes: EC900105_RS08870 or EC900105_RS23735 or WP_001160187.1
   MetaNetX MNXR28719

115. isopentadecanoyl-Phosphatidylglycerophosphate phosphohydrolase, EC 3.1.3.27
   H2O + Phosphatidylglycerophosphate (13-methyltetradecanoyl, iso-C15) -> Phosphatidylglycerol (13-methyltetradecanoyl, iso-C15) + phosphate  (cytosol)
   Genes: (EC900105_RS03310 or WP_000154044.1) or (EC900105_RS10565 or WP_001256538.1)
   MetaNetX MNXR28725

116. isopentadecanoyl-CDPdiacylglycerol-serine O-phosphatidyltransferase, EC 2.7.8.8
   CDP-1,2-diisopentadecanoylglycerol (13-methyl-tetradecanoyl, iso-C15) + L-serine -> CMP + H+ + Phosphatidylserine (13-methyl-tetradecanoyl, iso-C15)  (cytosol)
   Genes: EC900105_RS02350
   MetaNetX MNXR28686

117. isopentadecanoyl-phosphatidylserine decarboxylase, EC 4.1.1.65
   H+ + Phosphatidylserine (13-methyl-tetradecanoyl, iso-C15) -> CO2 + Phosphatidylethanolamine (13-methyl-tetradecanoyl, iso-C15)  (cytosol)
   Genes: EC900105_RS09535
   MetaNetX MNXR28692

118. isohexadecanoyl-glycerol-3-phosphate O-acyltransferase, EC 2.3.1.15
   Glycerol 3-phosphate + H+ + fa6coa,Iso-C16:0 CoA Isohexadecanoyl-CoA -> 1-isohexadecanoyl-sn-glycerol 3-phosphate (14-methyl-pentadecanoyl, iso-C16) + CoA  (cytosol)
   Genes: (WP_001272796.1 or EC900105_RS19225) or (EC900105_RS04575 and EC900105_RS14190)
   MetaNetX MNXR28667

119. isohexadecanoyl-1-acylglycerol-3-phosphate O-acyltransferase, EC 2.3.1.51
   1-isohexadecanoyl-sn-glycerol 3-phosphate (14-methyl-pentadecanoyl, iso-C16) + fa6coa,Iso-C16:0 CoA Isohexadecanoyl-CoA -> CoA + H+ + 1,2-diisohexadecanoyl-sn-glycerol 3-phosphate (14-methyl-pentadecanoyl, iso-C16)  (cytosol)
   Genes: EC900105_RS14015 or WP_000965712.1
   MetaNetX MNXR28676

120. isohexadecanoyl-phosphatidate cytidylyltransferase, EC 2.7.7.41
   CTP + H+ + 1,2-diisohexadecanoyl-sn-glycerol 3-phosphate (14-methyl-pentadecanoyl, iso-C16) -> CDP-1,2-diisohexadecanoylglycerol (14-methyl-pentadecanoyl, iso-C16) + Diphosphate  (cytosol)
   Genes: EC900105_RS20365 or EC900105_RS23740 or WP_000922446.1
   MetaNetX MNXR80506

121. isohexadecanoyl-CDPdiacylglycerolsn-glycerol-3-phosphate 3-phosphatidyltransferase, EC 2.7.8.5
   CDP-1,2-diisohexadecanoylglycerol (14-methyl-pentadecanoyl, iso-C16) + Glycerol 3-phosphate -> CMP + H+ + Phosphatidylglycerophosphate (14-methylpentadecanoyl, iso-C16)  (cytosol)
   Genes: WP_001160187.1 or EC900105_RS08870 or EC900105_RS23735
   MetaNetX MNXR28721

122. isohexadecanoyl-Phosphatidylglycerophosphate phosphohydrolase, EC 3.1.3.27
   H2O + Phosphatidylglycerophosphate (14-methylpentadecanoyl, iso-C16) -> Phosphatidylglycerol (14-methylpentadecanoyl, iso-C16) + phosphate  (cytosol)
   Genes: (EC900105_RS03310 or WP_000154044.1) or (EC900105_RS10565 or WP_001256538.1)
   MetaNetX MNXR28727

123. isohexadecanoyl-CDPdiacylglycerol-serine O-phosphatidyltransferase, EC 2.7.8.8
   CDP-1,2-diisohexadecanoylglycerol (14-methyl-pentadecanoyl, iso-C16) + L-serine -> CMP + H+ + Phosphatidylserine (14-methyl-pentadecanoyl, iso-C16)  (cytosol)
   Genes: EC900105_RS02350
   MetaNetX MNXR28688

124. isohexadecanoyl-phosphatidylserine decarboxylase, EC 4.1.1.65
   H+ + Phosphatidylserine (14-methyl-pentadecanoyl, iso-C16) -> CO2 + Phosphatidylethanolamine (14-methyl-pentadecanoyl, iso-C16)  (cytosol)
   Genes: EC900105_RS09535
   MetaNetX MNXR28694

125. isoheptadecanoyl-glycerol-3-phosphate O-acyltransferase, EC 2.3.1.15
   Glycerol 3-phosphate + fa11coa, Iso-C17:0 CoA Isoheptadecanoyl-CoA -> 1-isoheptadecanoyl-sn-glycerol 3-phosphate (15-methyl-hexadecanoyl, iso-C17) + CoA  (cytosol)
   Genes: (WP_001272796.1 or EC900105_RS19225) or (EC900105_RS14190 and EC900105_RS04575)
   MetaNetX MNXR28662

126. isoheptadecanoyl-1-acylglycerol-3-phosphate O-acyltransferase, EC 2.3.1.51
   1-isoheptadecanoyl-sn-glycerol 3-phosphate (15-methyl-hexadecanoyl, iso-C17) + fa11coa, Iso-C17:0 CoA Isoheptadecanoyl-CoA -> CoA + 1,2-diisoheptadecanoyl-sn-glycerol 3-phosphate (15-methyl-hexadecanoyl, iso-C17)  (cytosol)
   Genes: EC900105_RS14015 or WP_000965712.1
   MetaNetX MNXR28672

127. isoheptadecanoyl-phosphatidate cytidylyltransferase, EC 2.7.7.41
   CTP + H+ + 1,2-diisoheptadecanoyl-sn-glycerol 3-phosphate (15-methyl-hexadecanoyl, iso-C17) -> CDP-1,2-diisoheptadecanoylglycerol (15-methyl-hexadecanoyl, iso-C17) + Diphosphate  (cytosol)
   Genes: WP_000922446.1 or EC900105_RS23740 or EC900105_RS20365
   MetaNetX MNXR80501

128. isoheptadecanoyl-CDPdiacylglycerolsn-glycerol-3-phosphate 3-phosphatidyltransferase, EC 2.7.8.5
   CDP-1,2-diisoheptadecanoylglycerol (15-methyl-hexadecanoyl, iso-C17) + Glycerol 3-phosphate -> CMP + H+ + Phosphatidylglycerophosphate (15-methyl-hexadecanoyl, iso-C17)  (cytosol)
   Genes: WP_001160187.1 or EC900105_RS23735 or EC900105_RS08870
   MetaNetX MNXR28716

129. isoheptadecanoyl-Phosphatidylglycerophosphate phosphohydrolase, EC 3.1.3.27
   H2O + Phosphatidylglycerophosphate (15-methyl-hexadecanoyl, iso-C17) -> Phosphatidylglycerol (15-methyl-hexadecanoyl, iso-C17) + phosphate  (cytosol)
   Genes: (WP_000154044.1 or EC900105_RS03310) or (EC900105_RS10565 or WP_001256538.1)
   MetaNetX MNXR28722

130. isoheptadecanoyl-CDPdiacylglycerol-serine O-phosphatidyltransferase, EC 2.7.8.8
   CDP-1,2-diisoheptadecanoylglycerol (15-methyl-hexadecanoyl, iso-C17) + L-serine -> CMP + H+ + Phosphatidylserine (15-methyl-hexadecanoyl, iso-C17)  (cytosol)
   Genes: EC900105_RS02350
   MetaNetX MNXR28683

131. isoheptadecanoyl-phosphatidylserine decarboxylase, EC 4.1.1.65
   H+ + Phosphatidylserine (15-methyl-hexadecanoyl, iso-C17) -> CO2 + Phosphatidylethanolamine (15-methyl-hexadecanoyl, iso-C17)  (cytosol)
   Genes: EC900105_RS09535
   MetaNetX MNXR28689

132. glycerol-3-phosphate cytidylyltransferase, EC 2.7.7.39
   CTP + Glycerol 3-phosphate + H+ -> CDPglycerol + Diphosphate  (cytosol)
   Genes: WP_000859525.1 or EC900105_RS19955
   MetaNetX MNXR99874

133. Glycerol-3-Phosphate Dehydrogenase (NAD), EC 1.1.1.94
   Glycerol 3-phosphate + NAD+ <-> Dihydroxyacetone phosphate + H+ + NADH  (cytosol)
   Genes: EC900105_RS18335 or EC900105_RS18335
   MetaNetX MNXR2438

134. Alkaline Phosphatase, EC 3.1.3.1
   Dihydroxyacetone phosphate + H2O -> glycerone + phosphate  (cytosol)
   Genes: (EC900105_RS03470 or WP_001342331.1) or WP_000985541.1
   MetaNetX MNXR662

135. Acyl-CoA:glycerone-phosphate O-acyltransferase
   Acyl coenzyme A + Dihydroxyacetone phosphate <-> 1-acylglycerone 3-phosphate(2-) + CoA + H+  (cytosol)
   Genes: WP_001122789.1 or EC900105_RS19030

136. glycerol-3-phosphate dehydrogenase (NADP), EC 1.1.1.94
   Glycerol 3-phosphate + NADP+ -> Dihydroxyacetone phosphate + H+ + NADPH  (cytosol)
   Genes: EC900105_RS18335 or EC900105_RS18335
   Rhea 11099; KEGG R00844; MetaNetX MNXR99877

137. glycerol-3-phosphate dehydrogenase (ubiquinone-8), EC 1.1.99.5
   Glycerol 3-phosphate + Ubiquinone-8 -> Dihydroxyacetone phosphate + Ubiquinol-8  (cytosol)
   Genes: WP_000448139.1
   MetaNetX MNXR69074

138. glycerol-3-phosphate dehydrogenase (menaquinone-8), EC 1.1.99.5
   Glycerol 3-phosphate + Menaquinone 8 -> Dihydroxyacetone phosphate + Menaquinol 8  (cytosol)
   Genes: EC900105_RS15915 or ((WP_001209920.1 or EC900105_RS00215) and (EC900105_RS00210 or WP_000857257.1))
   MetaNetX MNXR26706

139. glycerol-3-phosphate dehydrogenase (demethylmenaquinone-8), EC 1.1.99.5
   2-Demethylmenaquinone 8 + Glycerol 3-phosphate -> 2-Demethylmenaquinol 8 + Dihydroxyacetone phosphate  (cytosol)
   Genes: EC900105_RS15915 or ((EC900105_RS00215 or WP_001209920.1) and (WP_000857257.1 or EC900105_RS00210))
   MetaNetX MNXR69075

140. glycerol 3 phosphate dehydrogenase FAD irreversible
   FAD + Glycerol 3-phosphate -> Dihydroxyacetone phosphate + FADH2  (cytosol)
   Genes: (WP_001209920.1 or EC900105_RS00215) or EC900105_RS15915 or (EC900105_RS00210 or WP_000857257.1) or WP_000448139.1

141. Glycerol:NADP+ Oxidoreductase, EC 1.1.1.72
   Glycerol + NADP+ <-> D-Glyceraldehyde + H+ + NADPH  (cytosol)
   Genes: WP_001058807.1

142. Phosphatidylserine syntase (n-C14:0), EC 2.7.8.8
   CDP-1,2-ditetradecanoylglycerol + L-serine -> CMP + H+ + phosphatidylserine (ditetradecanoyl, n-C14:0)  (cytosol)
   Genes: EC900105_RS02350
   MetaNetX MNXR69813

143. Phosphatidylserine decarboxylase (n-C14:0), EC 4.1.1.65
   H+ + phosphatidylserine (ditetradecanoyl, n-C14:0) -> CO2 + phosphatidylethanolamine (ditetradecanoyl, n-C14:0)  (cytosol)
   Genes: EC900105_RS09535
   MetaNetX MNXR69802

144. N-Acyl-L-amino-acid amidohydrolase
   N-Acyl-L-amino acid + H2O <-> R total + H+ + L-2-Amino acid  (cytosol)
   Genes: WP_001277802.1

145. 6-carboxyhexanoate-CoA ligase, EC 6.2.1.14
   ATP + CoA + Pimelate -> AMP + Pimeloyl-CoA + Diphosphate  (cytosol)
   MetaNetX MNXR1141

146. diacylglycerol kinase (n-C12:0), EC 2.7.1.107
   1,2-Diacyl-sn-glycerol (didodecanoyl, n-C12:0) + ATP -> ADP + H+ + 1,2-didodecanoyl-sn-glycerol 3-phosphate  (cytosol)
   Genes: EC900105_RS11630 or WP_000024297.1 or WP_000002907.1 or EC900105_RS19230
   MetaNetX MNXR94179

147. diacylglycerol kinase (n-C14:0), EC 2.7.1.107
   1,2-Diacyl-sn-glycerol (ditetradecanoyl, n-C14:0) + ATP -> ADP + H+ + 1,2-ditetradecanoyl-sn-glycerol 3-phosphate  (cytosol)
   Genes: EC900105_RS19230 or WP_000002907.1 or WP_000024297.1 or EC900105_RS11630
   MetaNetX MNXR94180

148. diacylglycerol kinase (n-C14:1), EC 2.7.1.107
   1,2-Diacyl-sn-glycerol (ditetradec-7-enoyl, n-C14:1) + ATP -> ADP + H+ + 1,2-ditetradec-7-enoyl-sn-glycerol 3-phosphate  (cytosol)
   Genes: EC900105_RS11630 or WP_000024297.1 or EC900105_RS19230 or WP_000002907.1
   MetaNetX MNXR94181

149. diacylglycerol kinase (n-C16:0), EC 2.7.1.107
   1,2-Diacyl-sn-glycerol (dihexadecanoyl, n-C16:0) + ATP -> ADP + H+ + 1,2-dihexadecanoyl-sn-glycerol 3-phosphate  (cytosol)
   Genes: EC900105_RS19230 or WP_000002907.1 or WP_000024297.1 or EC900105_RS11630
   MetaNetX MNXR82117

150. diacylglycerol kinase (n-C16:1), EC 2.7.1.107
   1,2-Diacyl-sn-glycerol (dihexadec-9-enoyl, n-C16:1) + ATP -> ADP + H+ + 1,2-dihexadec-9-enoyl-sn-glycerol 3-phosphate  (cytosol)
   Genes: EC900105_RS11630 or WP_000024297.1 or EC900105_RS19230 or WP_000002907.1
   MetaNetX MNXR94182

151. diacylglycerol kinase (n-C18:0), EC 2.7.1.107
   1,2-Diacyl-sn-glycerol (dioctadecanoyl, n-C18:0) + ATP -> ADP + H+ + 1,2-dioctadecanoyl-sn-glycerol 3-phosphate  (cytosol)
   Genes: WP_000024297.1 or EC900105_RS11630 or WP_000002907.1 or EC900105_RS19230
   MetaNetX MNXR94183

152. diacylglycerol kinase (n-C18:1), EC 2.7.1.107
   1,2-Diacyl-sn-glycerol (dioctadec-11-enoyl, n-C18:1) + ATP -> ADP + H+ + 1,2-dioctadec-11-enoyl-sn-glycerol 3-phosphate  (cytosol)
   Genes: WP_000024297.1 or EC900105_RS11630 or WP_000002907.1 or EC900105_RS19230
   MetaNetX MNXR94184

153. Ethanolamine-Phosphate Cytidylyltransferase, EC 2.7.7.14
   (2-Aminoethyl)phosphonate + CTP + H+ -> CMP-2-aminoethylphosphonate + Diphosphate  (cytosol)
   Genes: EC900105_RS25465

154. Glycerophosphodiester Phosphodiesterase (Glycerophosphocholine), EC 3.1.4.2, 3.1.4.46
   sn-Glycero-3-phosphocholine + H2O -> Choline + Glycerol 3-phosphate + H+  (cytosol)
   Genes: (WP_000779084.1 or WP_000073591.1 or EC900105_RS16030) or EC900105_RS00200
   Rhea 16064; KEGG R01030; MetaNetX MNXR100410

155. Choline dehydrogenase (NADP)
   Choline + NADP+ <-> betaine aldehyde + H+ + NADPH  (cytosol)
   Genes: EC900105_RS03730 or WP_001345756.1 or EC900105_RS18445 or EC900105_RS10925 or EC900105_RS24050 or WP_000737339.1 or EC900105_RS10045

156. Phosphatidylcholine:Sterol O-Acyltransferase, EC 2.3.1.43
   cholesterol + Phosphatidylcholine -> lysophosphatidylcholine + cholesterol ester  (cytosol)
   Genes: WP_000118840.1 or EC900105_RS23065 or WP_000524974.1
   Rhea 21207; KEGG R02114

157. Lysolecithin 2,3-acylmutase
   2-Acyl-Sn-Glycero-3-Phosphocholine <-> lysophosphatidylcholine  (cytosol)
   Genes: WP_000071134.1 or EC900105_RS14770

158. anteisoheptadecanoyl-Diacylglycerol kinase, EC 2.7.1.107
   1,2-Dianteisoheptadecanoyl-sn-glycerol + ATP -> ADP + H+ + 1,2-dianteisoheptadecanoyl-sn-glycerol 3-phosphate (14-methyl-hexadecanoyl, anteiso-C17)  (cytosol)
   Genes: EC900105_RS19230 or WP_000002907.1 or EC900105_RS11630 or WP_000024297.1
   MetaNetX MNXR28711

159. anteisopentadecanoyl-Diacylglycerol kinase, EC 2.7.1.107
   1,2-Dianteisopentadecanoyl-sn-glycerol + ATP -> ADP + H+ + 1,2-dianteisopentadecanoyl-sn-glycerol 3-phosphate (12-methyl-tetradecanoyl, anteiso-C15)  (cytosol)
   Genes: WP_000024297.1 or EC900105_RS11630 or EC900105_RS19230 or WP_000002907.1
   MetaNetX MNXR28714

160. isoheptadecanoyl-Diacylglycerol kinase, EC 2.7.1.107
   1,2-Diisoheptadecanoyl-sn-glycerol + ATP -> ADP + H+ + 1,2-diisoheptadecanoyl-sn-glycerol 3-phosphate (15-methyl-hexadecanoyl, iso-C17)  (cytosol)
   Genes: EC900105_RS11630 or WP_000024297.1 or WP_000002907.1 or EC900105_RS19230
   MetaNetX MNXR28710

161. isohexadecanoyl-Diacylglycerol kinase, EC 2.7.1.107
   1,2-Diisohexadecanoyl-sn-glycerol + ATP -> ADP + H+ + 1,2-diisohexadecanoyl-sn-glycerol 3-phosphate (14-methyl-pentadecanoyl, iso-C16)  (cytosol)
   Genes: EC900105_RS11630 or WP_000024297.1 or EC900105_RS19230 or WP_000002907.1
   MetaNetX MNXR28715

162. isopentadecanoyl-Diacylglycerol kinase, EC 2.7.1.107
   1,2-Diisopentadecanoyl-sn-glycerol + ATP -> ADP + H+ + 1,2-diisopentadecanoyl-sn-glycerol 3-phosphate (13-methyl-tetradecanoyl, iso-C15)  (cytosol)
   Genes: EC900105_RS19230 or WP_000002907.1 or EC900105_RS11630 or WP_000024297.1
   MetaNetX MNXR28713

163. isotetradecanoyl-Diacylglycerol kinase, EC 2.7.1.107
   1,2-Diisotetradecanoyl-sn-glycerol + ATP -> ADP + H+ + 1,2-diisotetradecanoyl-sn-glycerol 3-phosphate (12-methyl-tridecanoyl, iso-C14)  (cytosol)
   Genes: WP_000002907.1 or EC900105_RS19230 or WP_000024297.1 or EC900105_RS11630
   MetaNetX MNXR28712

164. Lysophospholipase L1 (2-acylglycerophosphoethanolamine, n-C12:0), EC 3.1.1.5
   1-Acyl-sn-glycero-3-phosphoethanolamine (n-C12:0) + H2O -> laurate + sn-Glycero-3-phosphoethanolamine + H+  (cytosol)
   Genes: EC900105_RS17170 or WP_000487654.1
   MetaNetX MNXR94194

165. Glycerophosphodiester phosphodiesterase (Glycerophosphoethanolamine), EC 3.1.4.46
   sn-Glycero-3-phosphoethanolamine + H2O -> Ethanolamine + Glycerol 3-phosphate + H+  (cytosol)
   Genes: (WP_000073591.1 or WP_000779084.1 or EC900105_RS16030) or EC900105_RS00200
   MetaNetX MNXR2803

166. Lysophospholipase L1 (2-acylglycerophosphoethanolamine, n-C14:0), EC 3.1.1.5
   1-Acyl-sn-glycero-3-phosphoethanolamine (n-C14:0) + H2O -> sn-Glycero-3-phosphoethanolamine + H+ + tetradecanoate (n-C14:0)  (cytosol)
   Genes: EC900105_RS17170 or WP_000487654.1
   MetaNetX MNXR3277

167. Lysophospholipase L1 (2-acylglycerophosphoethanolamine, n-C14:1), EC 3.1.1.5
   1-Acyl-sn-glycero-3-phosphoethanolamine (n-C14:1) + H2O -> sn-Glycero-3-phosphoethanolamine + H+ + tetradecenoate (n-C14:1)  (cytosol)
   Genes: EC900105_RS17170 or WP_000487654.1
   MetaNetX MNXR94195

168. Lysophospholipase L1 (2-acylglycerophosphoethanolamine, n-C16:0), EC 3.1.1.5
   1-Acyl-sn-glycero-3-phosphoethanolamine (n-C16:0) + H2O -> sn-Glycero-3-phosphoethanolamine + H+ + Hexadecanoate (n-C16:0)  (cytosol)
   Genes: EC900105_RS17170 or WP_000487654.1
   MetaNetX MNXR3279

169. Lysophospholipase L1 (2-acylglycerophosphoethanolamine, n-C16:1), EC 3.1.1.5
   1-Acyl-sn-glycero-3-phosphoethanolamine (n-C16:1) + H2O -> sn-Glycero-3-phosphoethanolamine + H+ + Hexadecenoate (n-C16:1)  (cytosol)
   Genes: EC900105_RS17170 or WP_000487654.1
   MetaNetX MNXR94196

170. Lysophospholipase L1 (2-acylglycerophosphoethanolamine, n-C18:0), EC 3.1.1.5
   1-Acyl-sn-glycero-3-phosphoethanolamine (n-C18:0) + H2O -> sn-Glycero-3-phosphoethanolamine + H+ + octadecanoate (n-C18:0)  (cytosol)
   Genes: WP_000487654.1 or EC900105_RS17170
   MetaNetX MNXR80382

171. Lysophospholipase L1 (2-acylglycerophosphoethanolamine, n-C18:1), EC 3.1.1.5
   1-Acyl-sn-glycero-3-phosphoethanolamine (n-C18:1) + H2O -> sn-Glycero-3-phosphoethanolamine + H+ + octadecenoate (n-C18:1)  (cytosol)
   Genes: WP_000487654.1 or EC900105_RS17170
   MetaNetX MNXR80383

172. Lysophospholipase L1 (2-acylglycerophosphoglycerol, n-C12:0), EC 3.1.1.5
   1-Acyl-sn-glycero-3-phosphoglycerol (n-C12:0) + H2O -> laurate + Glycerophosphoglycerol + H+  (cytosol)
   Genes: EC900105_RS17170 or WP_000487654.1
   MetaNetX MNXR94197

173. Glycerophosphodiester phosphodiesterase (Glycerophosphoglycerol), EC 3.1.4.46
   Glycerophosphoglycerol + H2O -> Glycerol 3-phosphate + Glycerol + H+  (cytosol)
   Genes: (WP_000779084.1 or WP_000073591.1 or EC900105_RS16030) or EC900105_RS00200
   MetaNetX MNXR69183

174. Lysophospholipase L1 (2-acylglycerophosphoglycerol, n-C14:0), EC 3.1.1.5
   1-Acyl-sn-glycero-3-phosphoglycerol (n-C14:0) + H2O -> Glycerophosphoglycerol + H+ + tetradecanoate (n-C14:0)  (cytosol)
   Genes: EC900105_RS17170 or WP_000487654.1
   MetaNetX MNXR94198

175. Lysophospholipase L1 (2-acylglycerophosphoglycerol, n-C14:1), EC 3.1.1.5
   1-Acyl-sn-glycero-3-phosphoglycerol (n-C14:1) + H2O -> Glycerophosphoglycerol + H+ + tetradecenoate (n-C14:1)  (cytosol)
   Genes: EC900105_RS17170 or WP_000487654.1
   MetaNetX MNXR94199

176. Lysophospholipase L1 (2-acylglycerophosphoglycerol, n-C16:0), EC 3.1.1.5
   1-Acyl-sn-glycero-3-phosphoglycerol (n-C16:0) + H2O -> Glycerophosphoglycerol + H+ + Hexadecanoate (n-C16:0)  (cytosol)
   Genes: WP_000487654.1 or EC900105_RS17170
   MetaNetX MNXR94200

177. Lysophospholipase L1 (2-acylglycerophosphoglycerol, n-C16:1), EC 3.1.1.5
   1-Acyl-sn-glycero-3-phosphoglycerol (n-C16:1) + H2O -> Glycerophosphoglycerol + H+ + Hexadecenoate (n-C16:1)  (cytosol)
   Genes: WP_000487654.1 or EC900105_RS17170
   MetaNetX MNXR94201

178. Lysophospholipase L1 (2-acylglycerophosphoglycerol, n-C18:0), EC 3.1.1.5
   1-Acyl-sn-glycero-3-phosphoglycerol (n-C18:0) + H2O -> Glycerophosphoglycerol + H+ + octadecanoate (n-C18:0)  (cytosol)
   Genes: WP_000487654.1 or EC900105_RS17170
   MetaNetX MNXR94202

179. Lysophospholipase L1 (2-acylglycerophosphoglycerol, n-C18:1), EC 3.1.1.5
   1-Acyl-sn-glycero-3-phosphoglycerol (n-C18:1) + H2O -> Glycerophosphoglycerol + H+ + octadecenoate (n-C18:1)  (cytosol)
   Genes: EC900105_RS17170 or WP_000487654.1
   MetaNetX MNXR69346

180. Lysophospholipase L2 (2-acylglycerophosphotidate, n-C12:0), EC 3.1.1.5
   2-dodecanoyl-sn-glycerol 3-phosphate + H2O -> laurate + Glycerol 3-phosphate + 2 H+  (cytosol)
   Genes: EC900105_RS17170 or WP_000487654.1
   MetaNetX MNXR69347

181. Lysophospholipase L2 (2-acylglycerophosphotidate, n-C14:0), EC 3.1.1.5
   2-tetradecanoyl-sn-glycerol 3-phosphate + H2O -> Glycerol 3-phosphate + 2 H+ + tetradecanoate (n-C14:0)  (cytosol)
   Genes: EC900105_RS17170 or WP_000487654.1
   MetaNetX MNXR69348

182. Lysophospholipase L2 (2-acylglycerophosphotidate, n-C14:1), EC 3.1.1.5
   2-tetradec-7-enoyl-sn-glycerol 3-phosphate + H2O -> Glycerol 3-phosphate + 2 H+ + tetradecenoate (n-C14:1)  (cytosol)
   Genes: EC900105_RS17170 or WP_000487654.1
   MetaNetX MNXR69349

183. Lysophospholipase L2 (2-acylglycerophosphotidate, n-C16:0), EC 3.1.1.5
   2-hexadecanoyl-sn-glycerol 3-phosphate + H2O -> Glycerol 3-phosphate + 2 H+ + Hexadecanoate (n-C16:0)  (cytosol)
   Genes: EC900105_RS17170 or WP_000487654.1
   MetaNetX MNXR83224

184. Lysophospholipase L2 (2-acylglycerophosphotidate, n-C16:1), EC 3.1.1.5
   2-hexadec-9-enoyl-sn-glycerol 3-phosphate + H2O -> Glycerol 3-phosphate + 2 H+ + Hexadecenoate (n-C16:1)  (cytosol)
   Genes: EC900105_RS17170 or WP_000487654.1
   MetaNetX MNXR80385

185. Lysophospholipase L2 (2-acylglycerophosphotidate, n-C18:0), EC 3.1.1.5
   2-octadecanoyl-sn-glycerol 3-phosphate + H2O -> Glycerol 3-phosphate + 2 H+ + octadecanoate (n-C18:0)  (cytosol)
   Genes: WP_000487654.1 or EC900105_RS17170
   MetaNetX MNXR83225

186. Lysophospholipase L2 (2-acylglycerophosphotidate, n-C18:1), EC 3.1.1.5
   2-octadec-11-enoyl-sn-glycerol 3-phosphate + H2O -> Glycerol 3-phosphate + 2 H+ + octadecenoate (n-C18:1)  (cytosol)
   Genes: EC900105_RS17170 or WP_000487654.1
   MetaNetX MNXR69352

187. Lysophospholipase L2 (2-acylglycerophosphoethanolamine, n-C12:0), EC 3.1.1.5
   2-Acyl-sn-glycero-3-phosphoethanolamine (n-C12:0) + H2O -> laurate + sn-Glycero-3-phosphoethanolamine + H+  (cytosol)
   Genes: EC900105_RS17170 or WP_000487654.1
   MetaNetX MNXR94217

188. Lysophospholipase L2 (2-acylglycerophosphoethanolamine, n-C14:0), EC 3.1.1.5
   2-Acyl-sn-glycero-3-phosphoethanolamine (n-C14:0) + H2O -> sn-Glycero-3-phosphoethanolamine + H+ + tetradecanoate (n-C14:0)  (cytosol)
   Genes: EC900105_RS17170 or WP_000487654.1
   MetaNetX MNXR3312

189. Lysophospholipase L2 (2-acylglycerophosphoethanolamine, n-C14:1), EC 3.1.1.5
   2-Acyl-sn-glycero-3-phosphoethanolamine (n-C14:1) + H2O -> sn-Glycero-3-phosphoethanolamine + H+ + tetradecenoate (n-C14:1)  (cytosol)
   Genes: EC900105_RS17170 or WP_000487654.1
   MetaNetX MNXR94218

190. Lysophospholipase L2 (2-acylglycerophosphoethanolamine, n-C16:0), EC 3.1.1.5
   2-Acyl-sn-glycero-3-phosphoethanolamine (n-C16:0) + H2O -> sn-Glycero-3-phosphoethanolamine + H+ + Hexadecanoate (n-C16:0)  (cytosol)
   Genes: EC900105_RS17170 or WP_000487654.1
   MetaNetX MNXR69370

191. Lysophospholipase L2 (2-acylglycerophosphoethanolamine, n-C16:1), EC 3.1.1.5
   2-Acyl-sn-glycero-3-phosphoethanolamine (n-C16:1) + H2O -> sn-Glycero-3-phosphoethanolamine + H+ + Hexadecenoate (n-C16:1)  (cytosol)
   Genes: EC900105_RS17170 or WP_000487654.1
   MetaNetX MNXR94219

192. Lysophospholipase L2 (2-acylglycerophosphoethanolamine, n-C18:0), EC 3.1.1.5
   2-Acyl-sn-glycero-3-phosphoethanolamine (n-C18:0) + H2O -> sn-Glycero-3-phosphoethanolamine + H+ + octadecanoate (n-C18:0)  (cytosol)
   Genes: WP_000487654.1 or EC900105_RS17170
   MetaNetX MNXR69371

193. Lysophospholipase L2 (2-acylglycerophosphoethanolamine, n-C18:1), EC 3.1.1.5
   2-Acyl-sn-glycero-3-phosphoethanolamine (n-C18:1) + H2O -> sn-Glycero-3-phosphoethanolamine + H+ + octadecenoate (n-C18:1)  (cytosol)
   Genes: WP_000487654.1 or EC900105_RS17170
   MetaNetX MNXR94220

194. Lysophospholipase L2 (2-acylglycerophosphoglycerol, n-C12:0), EC 3.1.1.5
   2-Acyl-sn-glycero-3-phosphoglycerol (n-C12:0) + H2O -> laurate + Glycerophosphoglycerol + H+  (cytosol)
   Genes: EC900105_RS17170 or WP_000487654.1
   MetaNetX MNXR94221

195. Lysophospholipase L2 (2-acylglycerophosphoglycerol, n-C14:0), EC 3.1.1.5
   2-Acyl-sn-glycero-3-phosphoglycerol (n-C14:0) + H2O -> Glycerophosphoglycerol + H+ + tetradecanoate (n-C14:0)  (cytosol)
   Genes: WP_000487654.1 or EC900105_RS17170
   MetaNetX MNXR94222

196. Lysophospholipase L2 (2-acylglycerophosphoglycerol, n-C14:1), EC 3.1.1.5
   2-Acyl-sn-glycero-3-phosphoglycerol (n-C14:1) + H2O -> Glycerophosphoglycerol + H+ + tetradecenoate (n-C14:1)  (cytosol)
   Genes: WP_000487654.1 or EC900105_RS17170
   MetaNetX MNXR94223

197. Lysophospholipase L2 (2-acylglycerophosphoglycerol, n-C16:0), EC 3.1.1.5
   2-Acyl-sn-glycero-3-phosphoglycerol (n-C16:0) + H2O -> Glycerophosphoglycerol + H+ + Hexadecanoate (n-C16:0)  (cytosol)
   Genes: WP_000487654.1 or EC900105_RS17170
   MetaNetX MNXR94224

198. Lysophospholipase L2 (2-acylglycerophosphoglycerol, n-C16:1), EC 3.1.1.5
   2-Acyl-sn-glycero-3-phosphoglycerol (n-C16:1) + H2O -> Glycerophosphoglycerol + H+ + Hexadecenoate (n-C16:1)  (cytosol)
   Genes: WP_000487654.1 or EC900105_RS17170
   MetaNetX MNXR94225

199. Lysophospholipase L2 (2-acylglycerophosphoglycerol, n-C18:0), EC 3.1.1.5
   2-Acyl-sn-glycero-3-phosphoglycerol (n-C18:0) + H2O -> Glycerophosphoglycerol + H+ + octadecanoate (n-C18:0)  (cytosol)
   Genes: EC900105_RS17170 or WP_000487654.1
   MetaNetX MNXR94226

200. Lysophospholipase L2 (2-acylglycerophosphoglycerol, n-C18:1), EC 3.1.1.5
   2-Acyl-sn-glycero-3-phosphoglycerol (n-C18:1) + H2O -> Glycerophosphoglycerol + H+ + octadecenoate (n-C18:1)  (cytosol)
   Genes: WP_000487654.1 or EC900105_RS17170
   MetaNetX MNXR94227

201. Serine-phosphoethanolamine ethanolaminephosphohydrolase
   H2O + Serine phosphoethanolamine <-> O-phosphonatoethanaminium(1-) + H+ + L-serine  (cytosol)
   Genes: EC900105_RS14060

202. Phosphoethanolamine Cytidyltransferase, EC 2.7.7.14
   CTP + O-phosphonatoethanaminium(1-) + H+ -> CDP-ethanolamine(1-) + Diphosphate  (cytosol)
   Genes: EC900105_RS25465
   Rhea 24595; KEGG R02038; MetaNetX MNXR102498

203. Alkyl Acylglycerol Phosphoethanolamine Transferase
   1-alkyl 2-acylglycerol + CDP-ethanolamine(1-) + H+ -> 1-alkyl 2-acylglycerol 3-phosphoethanolamine + CMP + H2O  (cytosol)
   Genes: EC900105_RS20780 or WP_000964126.1

204. S-Adenosyl-L-Methionine:Ethanolamine-Phosphate N-Methyltransferase, EC 2.1.1.103
   S-Adenosyl-L-methionine + O-phosphonatoethanaminium(1-) <-> N-methylethanolaminium phosphate(1-) + S-Adenosyl-L-homocysteine + H+  (cytosol)
   Genes: WP_000139042.1
   KEGG R02037; MetaNetX MNXR105345

205. CTP:N-methylethanolamine-phosphate cytidylyltransferase
   N-methylethanolaminium phosphate(1-) + CTP + H+ <-> CDP-N-methylethanolamine + Diphosphate  (cytosol)
   Genes: EC900105_RS12525 or WP_000246138.1

Subsystem: Glycerophospholipid metabolism